# Streptomycin biosynthesis - Campylobacter coli 76339
KEGG pathway ccol00521
Organism: Campylobacter coli 76339 (Prokaryotes > Bacteria > Campylobacterota > Campylobacter)
Genes are placed on KEGG's reference pathway by orthology. The organism may not use every step.
Class: Metabolism > Biosynthesis of other secondary metabolites

[Reactions]
- D-Glucose 1-phosphate <=> D-Glucose 6-phosphate (R08639, EC 5.4.2.2). Catalysed by phosphomannomutase / phosphoglucomutase: BN865_07300.
- 1D-myo-Inositol 3-phosphate => myo-Inositol. 1D-myo-Inositol 3-phosphate + H2O <=> myo-Inositol + Orthophosphate (R01187, EC 3.1.3.25). Catalysed by myo-inositol-1(or 4)-monophosphatase: BN865_02830.
